Limonene and pinene degradation in Shewanella oneidensis (strain MR-1)
Subsystem of Path2Models BMID000000140409, a genome-scale metabolic model of Shewanella oneidensis (strain MR-1). It holds 3 reactions and 3 genes.
The model assigns no subsystems; reactions are grouped by the KEGG pathway of their KEGG reaction, so a group may be only a fragment of its pathway. Arrows are two-way because the pipeline did not curate directions.

reaction | equation | compartment | EC | gene rule | PMID
MNXR4546_i: Aldehyde:NAD+ oxidoreductase | H2O + perillyl aldehyde + NAD(+) <=> 2 H(+) + NADH(2-) + perillate | intracellular | 1.2.1.3 | SO_4480 | -
MNXR4971_i: trans-2-Methyl-5-isopropylhexa-2,5-dienoyl-CoA hydro-lyase | 3-Hydroxy-2,6-dimethyl-5-methylene-heptanoyl-CoA <=> trans-2-Methyl-5-isopropylhexa-2,5-dienoyl-CoA + H2O | intracellular | 4.2.1.17 | SO_0021 or SO_3088 | -
MNXR1023_i: cis-2-Methyl-5-isopropylhexa-2,5-dienoyl-CoA hydro-lyase | 3-Hydroxy-2,6-dimethyl-5-methylene-heptanoyl-CoA <=> cis-2-Methyl-5-isopropylhexa-2,5-dienoyl-CoA + H2O | intracellular | 4.2.1.17 | SO_0021 or SO_3088 | -